Path2Models BMID000000141550: Benzoxazinoid biosynthesis
Organism: Carboxydothermus hydrogenoformans (strain Z-2901 / DSM 6008)
1 reaction and 4 genes.
The model assigns no subsystems; reactions are grouped by the KEGG pathway of their KEGG reaction, so a group may be only a fragment of its pathway. Arrows are two-way because the pipeline did not curate directions.

1. (1S,2R)-1-C-(indol-3-yl)glycerol 3-phosphate D-glyceraldehyde-3-phosphate-lyase (MNXR5141_i), EC 4.1.2.8, 4.2.1.20
   indole + D-glyceraldehyde 3-phosphate <=> (1S,2R)-1-C-(indol-3-yl)glycerol 3-phosphate(2-)  (intracellular)
   Genes: CHY_1581 or MetaCyc_GJCN_751_MONOMER or MetaCyc_GJCN_1580_MONOMER or MetaCyc_GJCN_1581_MONOMER
   KEGG R02340